A KEGG organism pathway
Organism: Rhizobium sp. AB2/73 (Prokaryotes > Bacteria > Alphaproteobacteria > Rhizobium)
Projected from a reference pathway through KEGG orthologs, so not all of it need apply to this organism.

Reaction sequence 1:
1) L-Aspartate => 4-Phospho-L-aspartate. ATP + L-Aspartate <=> ADP + 4-Phospho-L-aspartate (R00480, EC 2.7.2.4). Catalysed by aspartate kinase: I8E17_14145.
2) 4-Phospho-L-aspartate => L-Aspartate 4-semialdehyde. L-Aspartate 4-semialdehyde + Orthophosphate + NADP+ <=> 4-Phospho-L-aspartate + NADPH + H+ (R02291, EC 1.2.1.11). Catalysed by aspartate-semialdehyde dehydrogenase: I8E17_16835.
3) L-Aspartate 4-semialdehyde <=> L-Homoserine. L-Homoserine + NAD+ <=> L-Aspartate 4-semialdehyde + NADH + H+ (R01773, EC 1.1.1.3). Catalysed by homoserine dehydrogenase: I8E17_06755. Alternatively: L-Homoserine + NADP+ <=> L-Aspartate 4-semialdehyde + NADPH + H+ (R01775, EC 1.1.1.3). Catalysed by homoserine dehydrogenase: I8E17_06755.
4) L-Homoserine => O-Phospho-L-homoserine. ATP + L-Homoserine <=> ADP + O-Phospho-L-homoserine (R01771, EC 2.7.1.39). Catalysed by homoserine kinase type II: I8E17_02630.
5) O-Phospho-L-homoserine => L-Threonine. O-Phospho-L-homoserine + H2O <=> L-Threonine + Orthophosphate (R01466, EC 4.2.3.1). Catalysed by threonine synthase: I8E17_02725.

Reaction sequence 2:
1) Betaine => N,N-Dimethylglycine. Betaine + NADH + H+ + Oxygen <=> N,N-Dimethylglycine + NAD+ + Formaldehyde + H2O (R13016, EC 1.14.13.251). Catalysed by glycine betaine monooxygenase A: I8E17_02395, I8E17_28345, I8E17_32150; glycine betaine monooxygenase B: I8E17_02400, I8E17_28350, I8E17_32145.
2) N,N-Dimethylglycine => Sarcosine. N,N-Dimethylglycine + Tetrahydrofolate + Electron-transferring flavoprotein <=> Sarcosine + 5,10-Methylenetetrahydrofolate + Reduced electron-transferring flavoprotein (R01565, EC 1.5.8.4). Catalysed by dimethylglycine dehydrogenase: I8E17_11875.
3) Sarcosine => Glycine. Sarcosine + H2O + Oxygen <=> Glycine + Formaldehyde + Hydrogen peroxide (R00610, EC 1.5.3.1). Catalysed by sarcosine oxidase: solA (I8E17_20595); sarcosine oxidase, subunit alpha: I8E17_13240; sarcosine oxidase, subunit beta: I8E17_13255; sarcosine oxidase, subunit delta: I8E17_13245; sarcosine oxidase, subunit gamma: I8E17_13235. Alternatively: Sarcosine + Tetrahydrofolate + Oxygen <=> Glycine + 5,10-Methylenetetrahydrofolate + Hydrogen peroxide (R12967, EC 1.5.3.24). Catalysed by sarcosine oxidase, subunit alpha: I8E17_13240; sarcosine oxidase, subunit beta: I8E17_13255; sarcosine oxidase, subunit delta: I8E17_13245; sarcosine oxidase, subunit gamma: I8E17_13235.
4) Glycine <=> L-Serine. 5,10-Methylenetetrahydrofolate + Glycine + H2O <=> Tetrahydrofolate + L-Serine (R00945, EC 2.1.2.1). Catalysed by glycine hydroxymethyltransferase: I8E17_04520.
5) L-Serine => Pyruvate. L-Serine <=> Pyruvate + Ammonia (R00220, EC 4.3.1.17, 4.3.1.19). Catalysed by L-serine dehydratase: I8E17_07920; threonine dehydratase: ilvA (I8E17_05930), I8E17_12890, eutB (I8E17_28285).

Reaction sequence 3:
1) Ectoine => N(alpha)-Acetyl-L-2,4-diaminobutyrate. Ectoine + H2O <=> N(alpha)-Acetyl-L-2,4-diaminobutyrate (R09800, EC 3.5.4.44). Catalysed by ectoine hydrolase: doeA (I8E17_28275).
2) N(alpha)-Acetyl-L-2,4-diaminobutyrate => L-2,4-Diaminobutanoate. N(alpha)-Acetyl-L-2,4-diaminobutyrate + H2O <=> L-2,4-Diaminobutanoate + Acetate (R09801, EC 3.5.1.125). Catalysed by N2-acetyl-L-2,4-diaminobutanoate deacetylase: doeB (I8E17_28270).
3) L-2,4-Diaminobutanoate => L-Aspartate 4-semialdehyde. L-Glutamate + L-Aspartate 4-semialdehyde <=> 2-Oxoglutarate + L-2,4-Diaminobutanoate (R06977, EC 2.6.1.76). Catalysed by L-2,4-diaminobutyrate transaminase: I8E17_28240.
4) L-Aspartate 4-semialdehyde => L-Aspartate. L-Aspartate 4-semialdehyde + NAD+ + H2O <=> L-Aspartate + NADH + H+ (R09805, EC 1.2.1.-). Catalysed by aspartate-semialdehyde dehydrogenase: I8E17_28235.

Reaction sequence 4:
1) 3-Phospho-D-glycerate <=> 3-Phosphonooxypyruvate. 3-Phospho-D-glycerate + NAD+ <=> 3-Phosphonooxypyruvate + NADH + H+ (R01513, EC 1.1.1.95). Catalysed by D-3-phosphoglycerate dehydrogenase / 2-oxoglutarate reductase: I8E17_12450, serA (I8E17_28405).
2) 3-Phosphonooxypyruvate <=> O-Phospho-L-serine. O-Phospho-L-serine + 2-Oxoglutarate <=> 3-Phosphonooxypyruvate + L-Glutamate (R04173, EC 2.6.1.52). Catalysed by phosphoserine aminotransferase: I8E17_12455.
3) O-Phospho-L-serine => L-Serine. O-Phospho-L-serine + H2O <=> L-Serine + Orthophosphate (R00582, EC 3.1.3.3). Catalysed by phosphoserine phosphatase: serB (I8E17_09515).

Reaction sequence 5:
1) Choline => Betaine aldehyde. Choline + Acceptor <=> Betaine aldehyde + Reduced acceptor (R01025, EC 1.1.99.1). Catalysed by choline dehydrogenase: betA (I8E17_02965).
2) Betaine aldehyde => Betaine. Betaine aldehyde + NAD+ + H2O <=> Betaine + NADH + 2 H+ (R02565, EC 1.2.1.8). Catalysed by betaine-aldehyde dehydrogenase: betB (I8E17_02970). Alternatively: Betaine aldehyde + NADP+ + H2O <=> Betaine + NADPH + 2 H+ (R02566, EC 1.2.1.8). Catalysed by betaine-aldehyde dehydrogenase: betB.

Reaction sequence 6:
1) Glycine + Lipoylprotein <=> [Protein]-S8-aminomethyldihydrolipoyllysine + CO2 (R03425, EC 1.4.4.2). Catalysed by glycine cleavage system P protein (glycine dehydrogenase): gcvP (I8E17_08070).
2) [Protein]-S8-aminomethyldihydrolipoyllysine + Tetrahydrofolate <=> Dihydrolipoylprotein + 5,10-Methylenetetrahydrofolate + Ammonia (R04125, EC 2.1.2.10). Catalysed by glycine cleavage system T protein (aminomethyltransferase): gcvT (I8E17_08060).
3) Dihydrolipoylprotein => Lipoylprotein. Dihydrolipoylprotein + NAD+ <=> Lipoylprotein + NADH + H+ (R03815, EC 1.8.1.4). Catalysed by dihydrolipoyl dehydrogenase: lpdA (I8E17_07055), I8E17_14820, lpdA (I8E17_28300).
4) From the substrate of step 2: Glycine + Tetrahydrofolate => Ammonia + 5,10-Methylenetetrahydrofolate. Glycine + Tetrahydrofolate + NAD+ <=> 5,10-Methylenetetrahydrofolate + Ammonia + CO2 + NADH + H+ (R01221, EC 1.4.1.27). Catalysed by glycine cleavage system P protein (glycine dehydrogenase): gcvP; dihydrolipoyl dehydrogenase: lpdA, I8E17_14820; glycine cleavage system T protein (aminomethyltransferase): gcvT; glycine cleavage system H protein: gcvH (I8E17_08065).

Further reactions:
  5-Hydroxyectoine <=> (2S,3S)-2-Acetamido-3-hydroxy-4-aminobutyrate. 5-Hydroxyectoine + H2O <=> (2S,3S)-2-Acetamido-3-hydroxy-4-aminobutyrate (R13638, EC 3.5.4.44). Catalysed by ectoine hydrolase: doeA.
  (2S,3S)-2-Acetamido-3-hydroxy-4-aminobutyrate => 4-Amino-L-allothreonine. (2S,3S)-2-Acetamido-3-hydroxy-4-aminobutyrate + H2O <=> 4-Amino-L-allothreonine + Acetate (R13639, EC 3.5.1.125). Catalysed by N2-acetyl-L-2,4-diaminobutanoate deacetylase: doeB.
  L-Threonine <=> Glycine. L-Threonine <=> Glycine + Acetaldehyde (R00751, EC 4.1.2.48). Catalysed by threonine aldolase: I8E17_13080.
  Glycine <=> L-2-Amino-3-oxobutanoic acid. Acetyl-CoA + Glycine <=> CoA + L-2-Amino-3-oxobutanoic acid (R00371, EC 2.3.1.29). Catalysed by glycine C-acetyltransferase: I8E17_10330.
  Aminoacetone => Methylglyoxal. Aminoacetone + H2O + Oxygen <=> Methylglyoxal + Ammonia + Hydrogen peroxide (R02529, EC 1.4.3.4). Catalysed by monoamine oxidase: I8E17_12945.
  Glycine => 5-Aminolevulinate. Succinyl-CoA + Glycine <=> 5-Aminolevulinate + CoA + CO2 (R00830, EC 2.3.1.37). Catalysed by 5-aminolevulinate synthase: hemA (I8E17_14605).
  Glycine <=> L-Allothreonine. L-Allothreonine <=> Glycine + Acetaldehyde (R06171, EC 4.1.2.48). Catalysed by threonine aldolase: I8E17_13080.
  L-Threonine => 2-Oxobutanoate. L-Threonine <=> 2-Oxobutanoate + Ammonia (R00996, EC 4.3.1.19). Catalysed by threonine dehydratase: ilvA, I8E17_12890, eutB.
  L-Threonine => L-2-Amino-3-oxobutanoic acid. L-Threonine + NAD+ <=> L-2-Amino-3-oxobutanoic acid + NADH + H+ (R01465, EC 1.1.1.103). Catalysed by threonine 3-dehydrogenase: tdh (I8E17_10325).
  L-Serine => Phosphatidylserine. CDP-diacylglycerol + L-Serine <=> CMP + Phosphatidylserine (R01800, EC 2.7.8.8). Catalysed by CDP-diacylglycerol---serine O-phosphatidyltransferase: pssA (I8E17_04015).
  L-Serine => L-Tryptophan. L-Serine + Indoleglycerol phosphate <=> L-Tryptophan + D-Glyceraldehyde 3-phosphate + H2O (R02722, EC 4.2.1.20). Catalysed by tryptophan synthase alpha chain: I8E17_17075; tryptophan synthase beta chain: trpB (I8E17_17070).
  D-Glycerate => 2-Phospho-D-glycerate. D-Glycerate + ATP <=> 2-Phospho-D-glycerate + ADP (R08572, EC 2.7.1.165). Catalysed by glycerate 2-kinase: I8E17_12310, I8E17_26350.
  2-Phospho-D-glycerate <=> 3-Phospho-D-glycerate (R01518, EC 5.4.2.11). Catalysed by 2,3-bisphosphoglycerate-dependent phosphoglycerate mutase: I8E17_04180, I8E17_18105.

Other genes on the map:
  I8E17_18175: glyoxylate/hydroxypyruvate reductase

The pathway described above: Glycine, serine and threonine metabolism - Rhizobium sp. AB2/73
KEGG pathway rhib00260
Class: Metabolism > Amino acid metabolism

Modules complete in this genome:
  Serine biosynthesis, glycerate-3P => serine (M00020)
  Threonine biosynthesis, aspartate => homoserine => threonine (M00018)
  Betaine biosynthesis, choline => betaine (M00555)
  Glycine cleavage system (M00621)
  Betaine degradation, bacteria, betaine => pyruvate (M00975)
  Ectoine degradation, ectoine => aspartate (M00919)
